Pathway: Sulfur cycle - Podospora pseudopauciseta
KEGG pathway ppsp01320
Organism: Podospora pseudopauciseta (Eukaryotes > Fungi > Ascomycetes > Sordariomycetes)
Derived from the reference map by orthology, which does not show that the pathway is active here.
Only part of this genome's gene assignments is listed here.
Class: Pathway map

Assimilatory sulfate reduction, sulfate => H2S (module M00176, complete in this genome)
1. Sulfate => Adenylyl sulfate. ATP + Sulfate <=> Diphosphate + Adenylyl sulfate (R00529, EC 2.7.7.4). Catalysed by sulfate adenylyltransferase: MET3 (QC763_120270).
2. Adenylyl sulfate => 3'-Phosphoadenylyl sulfate. ATP + Adenylyl sulfate <=> ADP + 3'-Phosphoadenylyl sulfate (R00509, EC 2.7.1.25). Catalysed by adenylylsulfate kinase: MET14 (QC763_112790).
3. 3'-Phosphoadenylyl sulfate => Sulfite. Thioredoxin + 3'-Phosphoadenylyl sulfate <=> Thioredoxin disulfide + Sulfite + Adenosine 3',5'-bisphosphate (R02021, EC 1.8.4.8). Catalysed by phosphoadenosine phosphosulfate reductase: MET16 (QC763_119700).
4. Sulfite => Hydrogen sulfide. Hydrogen sulfide + 3 NADP+ + 3 H2O <=> Sulfite + 3 NADPH + 3 H+ (R00858, EC 1.8.1.2). Catalysed by sulfite reductase (NADPH) flavoprotein alpha-component: MET10 (QC763_406360); sulfite reductase (NADPH) hemoprotein beta-component: MET5 (QC763_124300).

Further reactions
  Hydrogen sulfide => L-Cysteine. O-Acetyl-L-serine + Hydrogen sulfide <=> L-Cysteine + Acetate (R00897, EC 2.5.1.47). Catalysed by cysteine synthase: cys12 (QC763_111170), CYS17 (QC763_709830); O-acetylhomoserine/O-acetylserine sulfhydrylase: MET15 (QC763_306930).

Modules complete in this genome
  Assimilatory sulfate reduction, sulfate => H2S (M00176)
